A KEGG organism pathway
Organism: Aggregatibacter actinomycetemcomitans ANH9381 (Prokaryotes > Bacteria > other Gammaproteobacteria > Aggregatibacter)
The steps and any description are KEGG's general ones. This genome's genes are matched to them by orthology.
Only part of this genome's gene assignments is listed here.

[Genes]
- ANH9381_1109: phospho-N-acetylmuramoyl-pentapeptide-transferase [K01000; EC 2.7.8.13]
- ANH9381_1320: alanine racemase [K01775; EC 5.1.1.1]
- ANH9381_1114: D-alanine--D-alanine ligase [K01921; EC 6.3.2.4]
- ANH9381_1108: UDP-N-acetylmuramoyl-tripeptide--D-alanyl-D-alanine ligase [K01929; EC 6.3.2.10]
- ANH9381_1112: undecaprenyldiphospho-muramoylpentapeptide beta-N-acetylglucosaminyltransferase [K02563; EC 2.4.1.227]

Name of this pathway: Vancomycin resistance - Aggregatibacter actinomycetemcomitans ANH9381
KEGG pathway aao01502
Class: Human Diseases > Drug resistance: antimicrobial
